Butanoate metabolism in Saccharomyces cerevisiae S288C
Subsystem of The Consensus Genome-Scale Metabolic Model of Yeast (hongzhonglu/digital_cell_course), a genome-scale metabolic model of Saccharomyces cerevisiae S288C. It holds 6 reactions and 5 genes.

1. (R,R)-butanediol dehydrogenase, EC 1.1.1.4
   (R,R)-2,3-butanediol + NAD ⇌ (R)-acetoin + H+ + NADH  (cytoplasm)
   Genes: BDH1 [YAL060W]

2. acetaldehyde condensation, EC 4.1.1.-, 4.1.1.1, 4.1.1.43, 4.1.1.74
   2 acetaldehyde → (R)-acetoin  (cytoplasm)
   Genes: PDC6 [YGR087C] or PDC1 [YLR044C] or PDC5 [YLR134W]
   Evidence: PMID 12902239

3. (R)-Acetoin:NAD+ oxidoreductase, EC 1.1.1.303
   H+ + NADH + diacetyl → (R)-acetoin + NAD  (cytoplasm)
   Genes: BDH2 [YAL061W]
   Note: added after new annotation (PR #142) | rxnDirection curated (PR #227)

4. Probable diacetyl reductase [(R)-acetoin forming] 2 (EC 1.1.1.303)
   NAD [nucleus] + (R)-acetoin [nucleus] ⇌ H+ [cytoplasm] + diacetyl [nucleus] + NADH [nucleus]
   Genes: BDH2 [YAL061W]
   Note: added after new annotation (PR #142)

5. Acetoacetate:CoA ligase (AMP-forming), EC 6.2.1.16
   ATP + CoA + acetoacetate → acetoacetyl-CoA + AMP + diphosphate  (cytoplasm)
   Note: added after the Biolog update (PR #149); rhea:16117;acetoacetate_C Source

6. meso-2,3-butanediol dehydrogenase, EC 1.1.1.-
   NAD + meso-2,3-butanediol ⇌ H+ + NADH + acetoin  (cytoplasm)
   Genes: BDH2 [YAL061W] or BDH1 [YAL060W]
   Note: New rxns from databases curation (PR #304)

Genes: BDH1, PDC6, PDC1, PDC5, BDH2